Lactobacillus fermentum strain NCDC 400 (Tjmoutinho/Lactobacillus): One carbon pool by folate
Organism: Limosilactobacillus fermentum
11 reactions and 8 genes.
The model file names no subsystems; reactions are grouped by the subsystem or pathway that their identifiers have in BiGG, VMH, KEGG or MetaCyc, so a group may be only a fragment of its pathway.

1. 5-methyltetrahydrofolate:NADP+ oxidoreductase, EC 1.5.1.20
   NADP + 5-Methyltetrahydrofolate <=> NADPH + H+ + 5-10-Methylenetetrahydrofolate  (cytosol)
   Genes: 1613_._168_._peg_._1956 or 1613_._168_._peg_._1958

2. 5,10-methylenetetrahydrofolate:NADP+ oxidoreductase, EC 1.5.1.5
   NADP + 5-10-Methylenetetrahydrofolate <=> NADPH + 5-10-Methenyltetrahydrofolate  (cytosol)
   Genes: 1613_._168_._peg_._1994 and 1613_._168_._peg_._1994

3. 5,10-Methenyltetrahydrofolate 5-hydrolase(decyclizing), EC 3.5.4.9
   H2O + 5-10-Methenyltetrahydrofolate <=> H+ + 10-Formyltetrahydrofolate  (cytosol)
   Genes: 1613_._168_._peg_._637 or (1613_._168_._peg_._1994 and 1613_._168_._peg_._1994)

4. Formate:tetrahydrofolate ligase (ADP-forming), EC 6.3.4.3
   ATP + Formate + Tetrahydrofolate <=> ADP + Phosphate + 10-Formyltetrahydrofolate  (cytosol)
   Genes: 1613_._168_._peg_._637

5. rxn03005, EC 2.1.2.2
   2 H+ + Tetrahydrofolate + N-Formyl-GAR <=> H2O + 5-10-Methenyltetrahydrofolate + GAR  (cytosol)
   Genes: 1613_._168_._peg_._625

6. S-Aminomethyldihydrolipoylprotein:(6S)-tetrahydrofolate aminomethyltransferase (ammonia-forming), EC 2.1.2.10
   H2O + 5-10-Methenyltetrahydrofolate <=> H+ + 5-Formyltetrahydrofolate  (cytosol)
   Genes: 1613_._168_._peg_._625

7. 5-Formyltetrahydrofolate:L-glutamate N-formiminotransferase, EC 2.1.2.5
   L-Glutamate + 5-Formyltetrahydrofolate <=> H+ + Tetrahydrofolate + N-Formyl-L-glutamate  (cytosol)
   Genes: 1613_._168_._peg_._2006

8. 5,6,7,8-Tetrahydrofolate:NADP+ oxidoreductase, EC 1.5.1.3
   NADP + Tetrahydrofolate <=> NADPH + H+ + Dihydrofolate  (cytosol)
   Genes: 1613_._168_._peg_._43

9. Dihydrofolate:NADP+ oxidoreductase, EC 1.5.1.3
   NADP + Dihydrofolate <=> NADPH + H+ + Folate  (cytosol)
   Genes: 1613_._168_._peg_._43

10. 5-Formyltetrahydrofolate cyclo-ligase (ADP-forming), EC 6.3.3.2
   ATP + 5-Formyltetrahydrofolate => ADP + Phosphate + 5-10-Methenyltetrahydrofolate  (cytosol)
   Genes: 1613_._168_._peg_._652

11. 5-methyltetrahydrofolate:NAD+ oxidoreductase, EC 1.5.1.20
   NAD + 5-Methyltetrahydrofolate <=> NADH + H+ + 5-10-Methylenetetrahydrofolate  (cytosol)
   Genes: 1613_._168_._peg_._1956 or 1613_._168_._peg_._1958